One subsystem of Sty_STM_v1.0 (opencobra/cobratoolbox), a genome-scale metabolic model of Salmonella enterica subsp. enterica serovar Typhimurium str. LT2: 15 reactions and 9 genes.

reaction | equation | compartment | EC | gene rule | PMID
murein polymerizing transglycosylase | 2 Undecaprenyl-diphospho-N-acetylmuramoyl-N-acetylglucosamine-L-ala-D-glu-meso-2-6-diaminopimeloyl-D-ala-D-ala [cytosol] => two-linked-disacharide-pentapeptide-murein-units-uncrosslinked-middle-of-chain [periplasm] + 2 H [cytosol] + 2 Undecaprenyl-diphosphate [cytosol] | several | - | pbpC [STM2531] or mrcB [STM0190] or mrcA [STM3493] | -
murein crosslinking transpeptidase 1A A2pm D ala  periplasm | two-linked-disacharide-pentapeptide-murein-units-uncrosslinked-middle-of-chain => D-Alanine + two-disacharide-linked-murein-units-pentapeptide-crosslinked-tetrapeptide-A2pm-D-ala-middle-of-chain | periplasm | - | ftsI [STM0122] or mrdA [STM0640] or mrcB [STM0190] or mrcA [STM3493] | -
murein D D carboxypeptidase murein5px4p  periplasm | H2O + two-disacharide-linked-murein-units-pentapeptide-crosslinked-tetrapeptide-A2pm-D-ala-middle-of-chain => D-Alanine + two-disacharide-linked-murein-units-tetrapeptide-corsslinked-tetrapeptide-A2pm-D-ala-middle-of-chain | periplasm | 3.4.16.4 | dacA [STM0637] or dacB [STM3300] or dacC [STM0863] or dacD [STM2062] | -
murein L D carboxypeptidase murein5px4p  periplasm | H2O + two-disacharide-linked-murein-units-pentapeptide-crosslinked-tetrapeptide-A2pm-D-ala-middle-of-chain => D-Alanyl-D-alanine + two-disacharide-linked-murein-units-tripeptide-crosslinked-tetrapeptide-A2pm-D-ala-middle-of-chain | periplasm | 3.4.17.13 | - | -
murein crosslinking transpeptidase 1B A2pm A2pm  periplasm | two-linked-disacharide-pentapeptide-murein-units-uncrosslinked-middle-of-chain => D-Alanyl-D-alanine + two-disacharide-linked-murein-units-pentapeptide-corsslinked-tripeptide-A2pm-A2pm-middle-of-chain | periplasm | - | mrcB [STM0190] or mrcA [STM3493] | -
murein L D carboxypeptidase murein5px3p  periplasm | two-disacharide-linked-murein-units-pentapeptide-corsslinked-tripeptide-A2pm-A2pm-middle-of-chain + H2O => D-Alanyl-D-alanine + two-disacharide-linked-murein-units-tripeptide-crosslinked-tripeptide-A2pm-A2pm-middle-of-chain | periplasm | 3.4.17.13 | - | -
murein D D carboxypeptidase murein5p5p  periplasm | two-linked-disacharide-pentapeptide-murein-units-uncrosslinked-middle-of-chain + H2O => two-linked-disacharide-pentapeptide-and-tetrapeptide-murein-units-uncrosslinked-middle-of-chain + D-Alanine | periplasm | 3.4.16.4 | dacA [STM0637] or dacB [STM3300] or dacC [STM0863] or dacD [STM2062] | -
murein D D carboxypeptidase murein5p4p  periplasm | two-linked-disacharide-pentapeptide-and-tetrapeptide-murein-units-uncrosslinked-middle-of-chain + H2O => two-linked-disacharide-tetrapeptide-murein-units-uncrosslinked-middle-of-chain + D-Alanine | periplasm | 3.4.16.4 | dacA [STM0637] or dacB [STM3300] or dacC [STM0863] or dacD [STM2062] | -
murein L D carboxypeptidase murein4p4p  periplasm | two-linked-disacharide-tetrapeptide-murein-units-uncrosslinked-middle-of-chain + H2O => D-Alanine + two-linked-disacharide-tetrapeptide-and-tripeptide-murein-units-uncrosslinked-middle-of-chain | periplasm | 3.4.17.13 | - | -
murein L D carboxypeptidase murein4p3p  periplasm | two-linked-disacharide-tetrapeptide-and-tripeptide-murein-units-uncrosslinked-middle-of-chain + H2O => two-linked-disacharide-tripeptide-murein-units-uncrosslinked-middle-of-chain + D-Alanine | periplasm | 3.4.17.13 | - | -
murein L D carboxypeptidase murein5p5p  periplasm | two-linked-disacharide-pentapeptide-murein-units-uncrosslinked-middle-of-chain + H2O => D-Alanyl-D-alanine + two-linked-disacharide-pentapeptide-and-tripeptide-murein-units-uncrosslinked-middle-of-chain | periplasm | 3.4.17.13 | - | -
murein D D carboxypeptidase murein5p3p  periplasm | two-linked-disacharide-pentapeptide-and-tripeptide-murein-units-uncrosslinked-middle-of-chain + H2O => D-Alanine + two-linked-disacharide-tetrapeptide-and-tripeptide-murein-units-uncrosslinked-middle-of-chain | periplasm | 3.4.16.4 | dacA [STM0637] or dacB [STM3300] or dacC [STM0863] or dacD [STM2062] | -
murein polymerizing transglycosylase 2 three linked units | two-linked-disacharide-pentapeptide-murein-units-uncrosslinked-middle-of-chain [periplasm] + Undecaprenyl-diphospho-N-acetylmuramoyl-N-acetylglucosamine-L-ala-D-glu-meso-2-6-diaminopimeloyl-D-ala-D-ala [cytosol] => H [cytosol] + three-linked-disacharide-pentapeptide-murein-units-uncrosslinked-middle-of-chain [periplasm] + Undecaprenyl-diphosphate [cytosol] | several | - | mrcB [STM0190] or pbpC [STM2531] or mrcA [STM3493] | -
murein crosslinking transpeptidase 1A A2pm D ala  periplasm | three-linked-disacharide-pentapeptide-murein-units-uncrosslinked-middle-of-chain => 2 D-Alanine + three-disacharide-linked-murein-units-pentapeptide-crosslinked-tetrapeptide-A2pm-D-ala-tetrapeptide-corsslinked-tetrapeptide-A2pm-D-ala-middle-of-chain | periplasm | - | ftsI [STM0122] or mrdA [STM0640] or mrcA [STM3493] or mrcB [STM0190] | -
murein D D carboxypeptidase murein5px4px4p  periplasm | three-disacharide-linked-murein-units-pentapeptide-crosslinked-tetrapeptide-A2pm-D-ala-tetrapeptide-corsslinked-tetrapeptide-A2pm-D-ala-middle-of-chain + H2O => D-Alanine + three-disacharide-linked-murein-units-tetrapeptide-crosslinked-tetrapeptide-A2pm-D-ala-tetrapeptide-corsslinked-tetrapeptide-A2pm-D-ala-middle-of-chain | periplasm | 3.4.16.4 | dacA [STM0637] or dacB [STM3300] or dacC [STM0863] or dacD [STM2062] | -

Genes: ftsI, mrdA, mrcB, mrcA, dacA, dacB, dacC, dacD, pbpC

Subsystem: Murein Biosynthesis